# De Novo Triacylglycerol Biosynthesis TG(10:0/15:0/i-19:0) (SMP0101320, PW102360)

Organism: Mus musculus
Category: Metabolic

## Steps
1. NADH + Dihydroxyacetone phosphate + Hydrogen Ion => NAD + Glycerol 3-phosphate; catalysed by Glycerol-3-phosphate dehydrogenase [NAD(+)], cytoplasmic (Gpd1)
2. Decanoyl-CoA + Glycerol 3-phosphate => Coenzyme A + LPA(10:0/0:0); catalysed by Glycerol-3-phosphate acyltransferase 1, mitochondrial (Gpam)
3. Transport: LPA(10:0/0:0) [Mitochondrial Outer Membrane] => LPA(10:0/0:0) [Endoplasmic Reticulum Membrane]
4. LPA(10:0/0:0) + Pentadecanoyl-CoA => Coenzyme A + PA(10:0/15:0); catalysed by 1-acyl-sn-glycerol-3-phosphate acyltransferase beta (Agpat2)
5. PA(10:0/15:0) + Water => DG(10:0/15:0/0:0) + Phosphate; catalysed by Phosphatidate phosphatase LPIN1 (Lpin1)
6. DG(10:0/15:0/0:0) + Isononadecanoyl-CoA => Coenzyme A + TG(10:0/15:0/i-19:0); catalysed by Diacylglycerol O-acyltransferase 1 (Dgat1)

## Linked pathways
Glycolysis via Dihydroxyacetone phosphate

## Proteins
Diacylglycerol O-acyltransferase 1 (Dgat1, Q9Z2A7); Glycerol-3-phosphate acyltransferase 1, mitochondrial (Gpam, Q61586); Phosphatidate phosphatase LPIN1 (Lpin1, Q91ZP3); 1-acyl-sn-glycerol-3-phosphate acyltransferase beta (Agpat2, Q8K3K7); Glycerol-3-phosphate dehydrogenase [NAD(+)], cytoplasmic (Gpd1, P13707)

## Metabolites
Coenzyme A; DG(10:0/15:0/0:0); Decanoyl-CoA; Dihydroxyacetone phosphate; Glycerol 3-phosphate; Hydrogen Ion; Isononadecanoyl-CoA; LPA(10:0/0:0); NAD; NADH; PA(10:0/15:0); Pentadecanoyl-CoA; Phosphate; TG(10:0/15:0/i-19:0); Water

## Summary
A triglyceride (TG, triacylglycerol, TAG, or triacylglyceride) is an ester derived from glycerol and three fatty acids. Triglycerides are the main constituents of body fat in humans and other animals, as well as vegetable fat. They are also present in the blood to enable the bidirectional transference of adipose fat and blood glucose from the liver, and are a major component of human skin oils (Wikipedia). De novo biosynthesis of triglycerides is also known as the phosphatidic acid pathway, and it is mainly associated with the liver and adipose tissue. All membrane-localized enzymes are coloured dark green in the image. First, dihydroxyacetone phosphate (or glycerone phosphate) from glycolysis is used by the cytosolic enzyme glycerol-3-phosphate dehydrogenase [NAD(+)] to synthesize sn-glycerol 3-phosphate. Second, the mitochondrial outer membrane enzyme glycerol-3-phosphate acyltransferase esterifies an acyl-group to the sn-1 position of sn-glycerol 3-phosphate to form 1-acyl-sn-glycerol 3-phosphate (lysophosphatidic acid or LPA). The next three steps are localized to the endoplasmic reticulum membrane. The enzyme 1-acyl-sn-glycerol-3-phosphate acyltransferase converts LPA into phosphatidic acid (1,2-diacyl-sn-glycerol 3-phosphate) by esterifying an acyl-group to the sn-2 position of the glycerol backbone. Next, magnesium-dependent phosphatidate phosphatase catalyzes the conversion of phosphatidic acid into diacylglycerol. Last, the enzyme diacylglycerol O-acyltransferase synthesizes triacylglycerol from diacylglycerol and a fatty acyl-CoA.